(aminomethyl)phosphonate degradation in an organism or community that the file does not name
Subsystem of Cecum.out.p_ctg.gfa.seq.fa.len.linear.fa.bin.762 (ParkinsonLab/ChickenGIT_modeling), a genome-scale metabolic model of an organism or community that the file does not name. It holds 6 reactions and 2 genes.

- H2O + PPi -> 2 Phosphate + H+ in the cytosol. diphosphate phosphohydrolase (EC 3.6.1.1), encoded by sequence_1_395419_396330.
- H2O + Triphosphate -> PPi + Phosphate + H+ in the cytosol. Triphosphate phosphohydrolase (EC 3.6.1.1), encoded by sequence_1_395419_396330.
- PRPP + Adenine -> PPi + H+ + AMP in the cytosol. AMP:diphosphate phospho-D-ribosyltransferase (EC 2.4.2.7), encoded by sequence_2_1056771_1056250.
- PRPP + Guanine -> PPi + H+ + GMP in the cytosol. GMP:diphosphate 5-phospho-alpha-D-ribosyltransferase (EC 2.4.2.7), encoded by sequence_2_1056771_1056250.
- PRPP + 5-Amino-4-imidazolecarboxyamide -> PPi + H+ + AICAR in the cytosol. 1-(5'-Phosphoribosyl)-5-amino-4-imidazolecarboxamide:pyrophosphate phosphoribosyltransferase (EC 2.4.2.7), encoded by sequence_2_1056771_1056250.
- PPi + H+ + AICAR <-> PRPP + C04051 in the cytosol. adenine phosphoribosyltransferase (EC 2.4.2.7), encoded by sequence_2_1056771_1056250.

Genes: sequence_1_395419_396330, sequence_2_1056771_1056250